Cardiolipin Biosynthesis CL(18:4(6Z,9Z,12Z,15Z)/18:1(9Z)/18:2(9Z,12Z)/14:0) (SMP0219700)

Organism: Homo sapiens
Category: Metabolic

Summary:
Cardiolipin (CL) is an important component of the inner mitochondrial membrane where it constitutes about 20% of the total lipid composition. It is essential for the optimal function of numerous enzymes that are involved in mitochondrial energy metabolism (Wikipedia). Cardiolipin biosynthesis occurs mainly in the mitochondria, but there also exists an alternative synthesis route for CDP-diacylglycerol that takes place in the endoplasmic reticulum. This second route may supplement this pathway. All membrane-localized enzymes are coloured dark green in the image. First, dihydroxyacetone phosphate (or glycerone phosphate) from glycolysis is used by the cytosolic enzyme glycerol-3-phosphate dehydrogenase [NAD(+)] to synthesize sn-glycerol 3-phosphate. Second, the mitochondrial outer membrane enzyme glycerol-3-phosphate acyltransferase esterifies an acyl-group to the sn-1 position of sn-glycerol 3-phosphate to form 1-acyl-sn-glycerol 3-phosphate (lysophosphatidic acid or LPA). Third, the enzyme 1-acyl-sn-glycerol-3-phosphate acyltransferase converts LPA into phosphatidic acid (PA or 1,2-diacyl-sn-glycerol 3-phosphate) by esterifying an acyl-group to the sn-2 position of the glycerol backbone. PA is then transferred to the inner mitochondrial membrane to continue cardiolipin synthesis. Fourth, magnesium-dependent phosphatidate cytidylyltransferase catalyzes the conversion of PA into CDP-diacylglycerol. Fifth, CDP-diacylglycerol--glycerol-3-phosphate 3-phosphatidyltransferase synthesizes phosphatidylglycerophosphate (PGP). Sixth, phosphatidylglycerophosphatase and protein-tyrosine phosphatase dephosphorylates PGP to form phosphatidylglycerol (PG). Last, cardiolipin synthase catalyzes the synthesis of cardiolipin by transferring a phosphatidyl group from a second CDP-diacylglycerol to PG. It requires a divalent metal cation cofactor.

Proteins:
Glycerol-3-phosphate dehydrogenase [NAD(+)], cytoplasmic (GPD1, P21695); 1-Acyl-sn-glycerol-3-phosphate acyltransferase epsilon (AGPAT5, Q9NUQ2); Phosphatidate cytidylyltransferase 2 (CDS2, O95674); CDP-diacylglycerol--glycerol-3-phosphate 3-phosphatidyltransferase, mitochondrial (PGS1, Q32NB8); Phosphatidylglycerophosphatase and protein-tyrosine phosphatase 1 (PTPMT1, Q8WUK0); Cardiolipin synthase (CRLS1, Q9UJA2); Glycerol-3-phosphate acyltransferase

Genes in the diagram:
GPAM

Metabolites:
Coenzyme A; Cytidine monophosphate; Cytidine triphosphate; Dihydroxyacetone phosphate; Glycerol 3-phosphate; Hydrogen Ion; LysoPA(18:4(6Z,9Z,12Z,15Z)/0:0); NAD; NADH; Oleoyl-CoA; PA(18:4(6Z,9Z,12Z,15Z)/18:1(9Z)); PG(16:0/16:0); Phosphate; Pyrophosphate; Stearidonoyl-CoA; Water

Reactions among these elements:
1. Dihydroxyacetone phosphate + NADH => Glycerol 3-phosphate + NAD; catalyst: Glycerol-3-phosphate dehydrogenase [NAD(+)], cytoplasmic (GPD1)
2. Stearidonoyl-CoA + Glycerol 3-phosphate => Coenzyme A + LysoPA(18:4(6Z,9Z,12Z,15Z)/0:0); catalyst: Glycerol-3-phosphate acyltransferase (GPAM)

References:
PMID 16678169, PMID 21173190, PMID 22409430, PMID 18238778, PMID 16460752, PMID 24549054, PMID 7772607, PMID 14702039, PMID 17974005